Path2Models BMID000000140972: Taurine and hypotaurine metabolism
Organism: Cupriavidus necator (strain ATCC 43291 / DSM 13513 / N-1)
10 reactions and 47 genes.
The model assigns no subsystems; reactions are grouped by the KEGG pathway of their KEGG reaction, so a group may be only a fragment of its pathway. Arrows are two-way because the pipeline did not curate directions.

reaction | equation | compartment | EC | gene rule | PMID
L-glutamate:NAD+ oxidoreductase (deaminating) | H2O + NAD(+) + L-glutamate <=> H(+) + NADH(2-) + NH4(+) + 2-oxoglutarate | intracellular | 1.4.1.2, 1.4.1.3, 1.4.1.4 | CNE_RS06720 or CNE_RS02425 or gdhA or CNE_RS16475 or CNE_RS16480 or CNE_RS30500 or CNE_RS34580 or CNE_RS34880 or MetaCyc_GH0Z_1380_MONOMER | -
Taurine, 2-oxoglutarate:O2 oxidoreductase (sulfite-forming) | CO(2) + ammonioacetaldehyde + succinate(2-) + HSO(3)(-) <=> 2-oxoglutarate + taurine + dioxygen | intracellular | 1.14.11.17 | CNE_RS06075 or CNE_RS08925 or CNE_RS22785 or CNE_RS25530 or CNE_RS28800 or CNE_RS28835 or CNE_RS31265 or CNE_RS33510 or MetaCyc_GH0Z_6398_MONOMER or MetaCyc_GH0Z_6891_MONOMER or MetaCyc_GH0Z_7092_MONOMER or MetaCyc_GH0Z_1248_MONOMER or MetaCyc_GH0Z_1832_MONOMER or MetaCyc_GH0Z_4651_MONOMER or MetaCyc_GH0Z_4688_MONOMER or MetaCyc_GH0Z_5221_MONOMER or MetaCyc_GH0Z_5881_MONOMER or MetaCyc_GH0Z_5888_MONOMER | -
L-Cysteine:oxygen oxidoreductase | H(+) + 3-sulfino-L-alanine <=> dioxygen + L-cysteine zwitterion | intracellular | 1.13.11.20 | MetaCyc_GH0Z_5495_MONOMER | -
3-Sulfo-L-alanine carboxy-lyase (taurine-forming) | H(+) + L-cysteate(1-) <=> CO(2) + taurine | intracellular | 4.1.1.-, 4.1.1.15, 4.1.1.29 | panP | -
3-Sulfino-L-alanine carboxy-lyase | H(+) + 3-sulfino-L-alanine <=> CO(2) + hypotaurine zwitterion | intracellular | 4.1.1.15, 4.1.1.29 | panP | -
(5-L-glutamyl)-peptide:taurine 5-glutamyltransferase | taurine + (5-L-Glutamyl)-peptide <=> a peptide + 5-Glutamyl-taurine | intracellular | 2.3.2.2 | CNE_RS03875 or ggt or ggt or CNE_RS22715 or CNE_RS27760 | -
L-Alanine:NAD+ oxidoreductase (deaminating) | H2O + L-alanine zwitterion + NAD(+) <=> H(+) + NADH(2-) + NH4(+) + pyruvate | intracellular | 1.4.1.1 | CNE_RS10575 or CNE_RS23610 | -
acetyl-CoA:phosphate acetyltransferase | CoA + acetyl phosphate(2-) <=> acetyl-CoA(4-) + phosphate | intracellular | 2.3.1.8 | CNE_RS03235 or pta or CNE_RS35155 or MetaCyc_GH0Z_7245_MONOMER or MetaCyc_GH0Z_658_MONOMER or MetaCyc_GH0Z_5514_MONOMER | -
acetyl-phosphate:sulfite S-acetyltransferase (acyl-phosphate hydrolysing, 2-oxoethyl-forming) | acetyl phosphate(2-) + HSO(3)(-) <=> sulfoacetaldehyde + phosphate | intracellular | 2.3.3.15 | xsc or MetaCyc_GH0Z_5513_MONOMER | -
ATP:acetate phosphotransferase | acetyl phosphate(2-) + ADP <=> acetate + ATP | intracellular | 2.7.2.1, 2.7.2.15 | CNE_RS03230 or CNE_RS35150 or MetaCyc_GH0Z_7244_MONOMER or MetaCyc_GH0Z_657_MONOMER | -